SRR9275121.asm1 (Gibbons-Lab/2021_microbiome_course_data): Cysteine Metabolism
Organism: an organism or community that the file does not name
13 reactions and 12 genes.
The model file names no subsystems; reactions are grouped by the subsystem or pathway that their identifiers have in BiGG, VMH, KEGG or MetaCyc, so a group may be only a fragment of its pathway.

reaction | equation | compartment | EC | gene rule | PMID
3-sulfino-alanine transaminase (irreversible) | 3-Sulfino-L-alanine + 2-Oxoglutarate + H+ ⇌ 3-Sulfinopyruvate + L-Glutamate | cytosol | 2.6.1.1 | k141_51_145 | -
Alanyl aminopeptidase (cys-gly) | Cys Gly + H2O → L-Cysteine + Glycine | cytosol | 3.4.11.1, 3.4.11.2, 3.4.11.23, 3.4.13.-, 3.4.13.18 | k141_10_33 or k141_25_123 | -
Cysteine Desulfhydrase | L-Cysteine + H2O → Hydrogen sulfide + Ammonium + Pyruvate | cytosol | 4.4.1.1, 4.4.1.28, 4.4.1.8 | k141_33_170 or k141_33_187 or k141_33_20 | -
Cysteine synthase | O-Acetyl-L-serine + Hydrogen sulfide → Acetate + L-Cysteine + H+ | cytosol | 2.5.1.47, 2.5.1.65 | k141_33_188 or k141_33_69 | -
Cysteine desulfurase | L-Cysteine ⇌ L-Alanine + Sulfur | cytosol | - | k141_23_35 | -
Cysteine transaminase | 2-Oxoglutarate + L-Cysteine → L-Glutamate + Mercaptopyruvate | cytosol | 2.6.1.1, 2.6.1.3 | k141_50_34 or k141_51_145 | -
Cysteine synthase | O-Acetyl-L-serine + Hydrogen sulfide → Acetate + L-Cysteine + H+ | cytosol | 2.5.1.47, 2.5.1.65 | k141_33_188 | -
ASPA2 | 3-Sulfino-L-alanine + 2-Oxoglutarate + H+ → 3-Sulfinopyruvate + L-Glutamate | cytosol | - | k141_51_145 | -
Phosphoadenylyl-sulfate reductase (thioredoxin) | 3'-Phosphoadenylyl sulfate + Reduced thioredoxin → 2 H+ + Adenosine 3',5'-bisphosphate + Sulfite + Oxidized thioredoxin | cytosol | 1.8.4.8 | k141_14_11 | -
Serine O-acetyltransferase | Acetyl-CoA + L-Serine ⇌ O-Acetyl-L-serine + CoA | cytosol | 2.3.1.30 | k141_25_80 | -
Cysteine synthase  Thiosulfate | O-Acetyl-L-serine + Reduced thioredoxin + Thiosulfate → Acetate + L-Cysteine + H+ + Sulfite + Oxidized thioredoxin | cytosol | 2.5.1.47, 2.5.1.49, 4.2.99.8 | k141_33_188 or k141_33_69 | -
O-acetyl-L-serine sulfhydrylase | O-Acetyl-L-serine + Thiosulfate → Acetate + S-Sulfo-L-cysteine | cytosol | 2.5.1.47 | k141_33_170 or k141_33_188 | -
S-sulfo-L-cysteine sulfite lyase | 2 Reduced glutathione + S-Sulfo-L-cysteine → L-Cysteine + Oxidized glutathione + H+ + Sulfite | cytosol | - | - | -

Genes: k141_51_145, k141_33_188, k141_33_69, k141_10_33, k141_25_123, k141_33_170, k141_33_187, k141_33_20, k141_23_35, k141_50_34, k141_14_11, k141_25_80